Pathway: Microbial metabolism in diverse environments - Deinococcus soli (ex Cha et al. 2016) (part 2 of 2)
KEGG pathway dch01120
Organism: Deinococcus soli (ex Cha et al. 2016) (Prokaryotes > Bacteria > Deinococcota > Deinococcus)
Derived from the reference map by orthology, which does not show that the pathway is active here.
Only part of this genome's gene assignments is listed here.

[Further reactions]
- (2R)-O-Phospho-3-sulfolactate <=> (2R)-3-Sulfolactate. (2R)-O-Phospho-3-sulfolactate + H2O <=> (2R)-3-Sulfolactate + Orthophosphate (R05789, EC 3.1.3.71). Catalysed by 2-phosphosulfolactate phosphatase: SY84_13815.
- (2R)-3-Sulfolactate <=> 3-Sulfopyruvate. (2R)-3-Sulfolactate + NAD+ <=> 3-Sulfopyruvate + NADH + H+ (R07136, EC 1.1.1.37). Catalysed by malate dehydrogenase: SY84_11860.
- L-Aspartate <=> 4-Phospho-L-aspartate. ATP + L-Aspartate <=> ADP + 4-Phospho-L-aspartate (R00480, EC 2.7.2.4). Catalysed by aspartate kinase: SY84_01055.
- 4-Phospho-L-aspartate <=> L-Aspartate 4-semialdehyde. L-Aspartate 4-semialdehyde + Orthophosphate + NADP+ <=> 4-Phospho-L-aspartate + NADPH + H+ (R02291, EC 1.2.1.11). Catalysed by aspartate-semialdehyde dehydrogenase: SY84_12505.
- D-Fructose 6-phosphate <=> D-Fructose 1,6-bisphosphate. ATP + D-Fructose 6-phosphate <=> ADP + D-Fructose 1,6-bisphosphate (R00756, EC 2.7.1.11). Catalysed by 6-phosphofructokinase 1: SY84_03385.
- Oxaloacetate <=> Phosphoenolpyruvate. ATP + Oxaloacetate <=> ADP + Phosphoenolpyruvate + CO2 (R00341, EC 4.1.1.49). Catalysed by phosphoenolpyruvate carboxykinase (ATP): SY84_01430.
- 2-Oxo-2,3-dihydrofuran-5-acetate <=> 3-Oxoadipate. 2-Oxo-2,3-dihydrofuran-5-acetate + H2O <=> 3-Oxoadipate (R02991, EC 3.1.1.24). Catalysed by 3-oxoadipate enol-lactonase: SY84_03110.
- 3-(Methylthio)propanoyl-CoA <=> 3-(Methylthio)acryloyl-CoA. 3-(Methylthio)propanoyl-CoA + Acceptor <=> 3-(Methylthio)acryloyl-CoA + Reduced acceptor (R11130, EC 1.3.99.41). Catalysed by 3-(methylsulfanyl)propanoyl-CoA dehydrogenase: SY84_09955.
- Thiosulfate <=> Tetrathionate. 2 Thiosulfate + Decylubiquinone <=> Tetrathionate + Decylubiquinol (R07177, EC 1.8.5.2). Catalysed by thiosulfate dehydrogenase (quinone) large subunit: SY84_05235.
- (Z)-But-2-ene-1,2,3-tricarboxylate <=> (2S,3R)-3-Hydroxybutane-1,2,3-tricarboxylate. (2S,3R)-3-Hydroxybutane-1,2,3-tricarboxylate <=> (Z)-But-2-ene-1,2,3-tricarboxylate + H2O (R04425, EC 4.2.1.99). Catalysed by aconitate hydratase A / 2-methylisocitrate dehydratase: SY84_13965.
- Acetaldehyde <=> Acetate. Acetaldehyde + NAD+ + H2O <=> Acetate + NADH + H+ (R00710, EC 1.2.1.3). Catalysed by aldehyde dehydrogenase (NAD+): SY84_10620.
- Glycolate <=> Glyoxylate. Glycolate + Oxygen <=> Glyoxylate + Hydrogen peroxide (R00475, EC 1.1.3.15). Catalysed by glycolate dehydrogenase FAD-linked subunit: SY84_00155; glycolate dehydrogenase iron-sulfur subunit: SY84_00150.
- Glycolate <=> Glyoxylate. Glycolate + Acceptor <=> Glyoxylate + Reduced acceptor (R00476, EC 1.1.99.14). Catalysed by glycolate dehydrogenase FAD-linked subunit: SY84_00155; glycolate dehydrogenase iron-sulfur subunit: SY84_00150.
- Pyruvate <=> Phosphoenolpyruvate. ATP + Pyruvate <=> ADP + Phosphoenolpyruvate (R00200, EC 2.7.1.40). Catalysed by pyruvate kinase: SY84_09045.
- Pyruvate <=> Acetyl-CoA. Pyruvate + CoA + NAD+ <=> Acetyl-CoA + CO2 + NADH + H+ (R00209, EC 1.2.1.104). Catalysed by pyruvate dehydrogenase E1 component subunit alpha: SY84_05485; pyruvate dehydrogenase E1 component subunit beta: SY84_05490; pyruvate dehydrogenase E1 component: SY84_11490; dihydrolipoyl dehydrogenase: SY84_07945, SY84_08120; pyruvate dehydrogenase E2 component (dihydrolipoyllysine-residue acetyltransferase): SY84_11495.
- (S)-3-Hydroxybutanoyl-CoA <=> Acetoacetyl-CoA. (S)-3-Hydroxybutanoyl-CoA + NADP+ <=> Acetoacetyl-CoA + NADPH + H+ (R01976, EC 1.1.1.157). Catalysed by 3-hydroxybutyryl-CoA dehydrogenase: SY84_02250.
- L-Glutamate <=> L-Glutamine. 2 L-Glutamate + NADP+ <=> L-Glutamine + 2-Oxoglutarate + NADPH + H+ (R00114, EC 1.4.1.13). Catalysed by glutamate synthase (NADPH) large chain: SY84_06950; glutamate synthase (NADPH) small chain: gltD.
- L-Glutamate <=> 2-Oxoglutarate. L-Glutamate + NAD+ + H2O <=> 2-Oxoglutarate + Ammonia + NADH + H+ (R00243, EC 1.4.1.3). Catalysed by glutamate dehydrogenase (NAD(P)+): SY84_10835, SY84_10840.
- 2-Oxoglutarate <=> Succinyl-CoA. 2-Oxoglutarate + CoA + NAD+ <=> Succinyl-CoA + CO2 + NADH + H+ (R08549, EC 1.2.1.105). Catalysed by 2-oxoglutarate dehydrogenase E1 component: sucA (SY84_10455); dihydrolipoyl dehydrogenase: SY84_07945, SY84_08120; 2-oxoglutarate dehydrogenase E2 component (dihydrolipoamide succinyltransferase): SY84_10445.
- 4-Aminobutanoate <=> Succinate semialdehyde. 4-Aminobutanoate + 2-Oxoglutarate <=> Succinate semialdehyde + L-Glutamate (R01648, EC 2.6.1.19). Catalysed by 4-aminobutyrate aminotransferase: SY84_04860.
- L-Glutamate <=> L-Glutamyl-tRNA(Glu). tRNA(Glu) + L-Glutamate + ATP <=> L-Glutamyl-tRNA(Glu) + Diphosphate + AMP (R05578, EC 6.1.1.17). Catalysed by glutamyl-tRNA synthetase: SY84_00890, SY84_05475.
- L-Glutamyl-tRNA(Glu) <=> (S)-4-Amino-5-oxopentanoate. L-Glutamyl-tRNA(Glu) + NADPH + H+ <=> (S)-4-Amino-5-oxopentanoate + tRNA(Glu) + NADP+ (R04109, EC 1.2.1.70). Catalysed by glutamyl-tRNA reductase: SY84_05855.
- (S)-4-Amino-5-oxopentanoate <=> 5-Aminolevulinate. 5-Aminolevulinate <=> (S)-4-Amino-5-oxopentanoate (R02272, EC 5.4.3.8). Catalysed by glutamate-1-semialdehyde 2,1-aminomutase: SY84_03890.
- 5-Aminolevulinate <=> Porphobilinogen. 2 5-Aminolevulinate <=> Porphobilinogen + 2 H2O (R00036, EC 4.2.1.24). Catalysed by porphobilinogen synthase: SY84_14385.
- Porphobilinogen <=> Hydroxymethylbilane. 4 Porphobilinogen + H2O <=> Hydroxymethylbilane + 4 Ammonia (R00084, EC 2.5.1.61). Catalysed by hydroxymethylbilane synthase: SY84_07840.
- Hydroxymethylbilane <=> Uroporphyrinogen III. Hydroxymethylbilane <=> Uroporphyrinogen III + H2O (R03165, EC 4.2.1.75). Catalysed by uroporphyrinogen III methyltransferase / synthase: SY84_05865.
- Uroporphyrinogen III <=> Precorrin 2. 2 S-Adenosyl-L-methionine + Uroporphyrinogen III <=> 2 S-Adenosyl-L-homocysteine + Precorrin 2 (R03194, EC 2.1.1.107). Catalysed by uroporphyrinogen III methyltransferase / synthase: SY84_05865.
- Isocitrate <=> Glyoxylate. Isocitrate <=> Succinate + Glyoxylate (R00479, EC 4.1.3.1). Catalysed by isocitrate/methylisocitrate lyase: SY84_15515.
- 3-Phospho-D-glycerate <=> 3-Phosphonooxypyruvate. 3-Phospho-D-glycerate + NAD+ <=> 3-Phosphonooxypyruvate + NADH + H+ (R01513, EC 1.1.1.95). Catalysed by D-3-phosphoglycerate dehydrogenase / 2-oxoglutarate reductase: SY84_03055.
- Glycerone phosphate <=> Methylglyoxal. Glycerone phosphate <=> Methylglyoxal + Orthophosphate (R01016, EC 4.2.3.3). Catalysed by methylglyoxal synthase: SY84_10735.
- D-Ribose 5-phosphate <=> 5-Phospho-alpha-D-ribose 1-diphosphate. ATP + D-Ribose 5-phosphate <=> AMP + 5-Phospho-alpha-D-ribose 1-diphosphate (R01049, EC 2.7.6.1). Catalysed by ribose-phosphate pyrophosphokinase: SY84_13085.
- Hydrogen sulfide + O-Acetyl-L-serine <=> Acetate + L-Cysteine. O-Acetyl-L-serine + Hydrogen sulfide <=> L-Cysteine + Acetate (R00897, EC 2.5.1.47). Catalysed by cysteine synthase: SY84_04225.
- L-Serine <=> 5,10-Methylenetetrahydromethanopterin. L-Serine + 5,6,7,8-Tetrahydromethanopterin <=> 5,10-Methylenetetrahydromethanopterin + Glycine + H2O (R09099, EC 2.1.2.1). Catalysed by glycine hydroxymethyltransferase: glyA.
- 2-Phospho-D-glycerate <=> 3-Phospho-D-glycerate (R01518, EC 5.4.2.11, 5.4.2.12). Catalysed by 2,3-bisphosphoglycerate-dependent phosphoglycerate mutase: SY84_00620, SY84_10265, SY84_13420; 2,3-bisphosphoglycerate-dependent phosphoglycerate mutase: SY84_04905; 2,3-bisphosphoglycerate-independent phosphoglycerate mutase: SY84_10185.
- alpha-D-Glucose 6-phosphate <=> beta-D-Fructose 6-phosphate (R02740, EC 5.3.1.9). Catalysed by glucose-6-phosphate isomerase: pgi.
- 4-Hydroxybenzoate <=> Phenol. 4-Hydroxybenzoate <=> Phenol + CO2 (R01238, EC 4.1.1.61). Catalysed by flavin prenyltransferase: SY84_08570.
- Formate <=> CO2. Formate + NAD+ <=> H+ + CO2 + NADH (R00519, EC 1.17.1.9). Catalysed by formate dehydrogenase major subunit: SY84_01175.
- 2,3-Dihydroxytoluene <=> 2-Hydroxy-6-keto-2,4-heptadienoate. 2,3-Dihydroxytoluene + Oxygen <=> 2-Hydroxy-6-keto-2,4-heptadienoate (R04089, EC 1.13.11.2). Catalysed by catechol 2,3-dioxygenase: SY84_13105.
- D-Gluconic acid <=> 6-Phospho-D-gluconate. ATP + D-Gluconic acid <=> ADP + 6-Phospho-D-gluconate (R01737, EC 2.7.1.12). Catalysed by gluconokinase: SY84_03315.
- 3-Hydroxypimeloyl-CoA <=> 3-Oxopimeloyl-CoA. 3-Hydroxypimeloyl-CoA + NAD+ <=> 3-Oxopimeloyl-CoA + NADH + H+ (R05305, EC 1.1.1.35). Catalysed by 3-hydroxyacyl-CoA dehydrogenase: SY84_04750, SY84_14825.
- 3-Oxopimeloyl-CoA <=> Glutaryl-CoA. 3-Oxopimeloyl-CoA + CoA <=> Glutaryl-CoA + Acetyl-CoA (R05586, EC 2.3.1.16). Catalysed by acetyl-CoA acyltransferase: SY84_04735.
- Ammonia <=> L-Glutamine. ATP + L-Glutamate + Ammonia <=> ADP + Orthophosphate + L-Glutamine (R00253, EC 6.3.1.2). Catalysed by glutamine synthetase: SY84_14330, SY84_14335.
- Acrylic acid <=> Acrylamide. Acrylic acid + Ammonia <=> Acrylamide + H2O (R05551, EC 3.5.1.4). Catalysed by amidase: SY84_00845.
- 3'-Phosphoadenylyl sulfate <=> Adenylyl sulfate. 3'-Phosphoadenylyl sulfate + H2O <=> Adenylyl sulfate + Orthophosphate (R00508, EC 3.1.3.7). Catalysed by bifunctional oligoribonuclease and PAP phosphatase NrnA: SY84_15410.
- Thiosulfate <=> Sulfite. Thiosulfate + Cyanide ion <=> Sulfite + Thiocyanate (R01931, EC 2.8.1.1). Catalysed by thiosulfate/3-mercaptopyruvate sulfurtransferase: SY84_08155, SY84_11730.
- D-Fructose 1-phosphate <=> Glycerone phosphate. D-Fructose 1-phosphate <=> Glycerone phosphate + D-Glyceraldehyde (R02568, EC 4.1.2.13). Catalysed by fructose-bisphosphate aldolase, class II: kbaY.
- alpha-D-Glucose <=> beta-D-Glucose (R01602, EC 5.1.3.3). Catalysed by aldose 1-epimerase: SY84_06890, SY84_10330.
- D-Glucono-1,5-lactone <=> D-Gluconic acid. D-Glucono-1,5-lactone + H2O <=> D-Gluconic acid (R01519, EC 3.1.1.17). Catalysed by gluconolactonase: SY84_10460.
- beta-D-Glucose <=> beta-D-Glucose 6-phosphate. ATP + beta-D-Glucose <=> ADP + beta-D-Glucose 6-phosphate (R01600, EC 2.7.1.2). Catalysed by glucokinase: SY84_09675.
- beta-D-Glucose <=> beta-D-Glucose 6-phosphate. Polyphosphate + beta-D-Glucose <=> Polyphosphate + beta-D-Glucose 6-phosphate (R02187, EC 2.7.1.63). Catalysed by polyphosphate glucokinase: SY84_00370.
- alpha-D-Glucose <=> alpha-D-Glucose 6-phosphate. ATP + alpha-D-Glucose <=> ADP + alpha-D-Glucose 6-phosphate (R01786, EC 2.7.1.2). Catalysed by glucokinase: SY84_09675.
- alpha-D-Glucose <=> alpha-D-Glucose 6-phosphate. Polyphosphate + alpha-D-Glucose <=> Polyphosphate + alpha-D-Glucose 6-phosphate (R02189, EC 2.7.1.63). Catalysed by polyphosphate glucokinase: SY84_00370.
- D-Glucose 1-phosphate <=> alpha-D-Glucose 6-phosphate (R00959, EC 5.4.2.2). Catalysed by phosphoglucomutase: SY84_11880.
- Benzoyl phosphate <=> Benzoate. Benzoyl phosphate + H2O <=> Benzoate + Orthophosphate (R01421, EC 3.6.1.7). Catalysed by acylphosphatase: SY84_03145.
- Pyridoxine <=> Pyridoxal. Pyridoxine + NADP+ <=> Pyridoxal + NADPH + H+ (R01708, EC 1.1.1.65). Catalysed by pyridoxine 4-dehydrogenase: SY84_05505.
- Pyridoxamine <=> Pyridoxal. Pyridoxamine + H2O + Oxygen <=> Pyridoxal + Ammonia + Hydrogen peroxide (R01710, EC 1.4.3.5). Catalysed by pyridoxamine 5'-phosphate oxidase: SY84_00355.
- Pyridoxine <=> Pyridoxal. Pyridoxine + Oxygen <=> Pyridoxal + Hydrogen peroxide (R01711, EC 1.4.3.5). Catalysed by pyridoxamine 5'-phosphate oxidase: SY84_00355.
- L-Homoserine <=> O-Phospho-L-homoserine. ATP + L-Homoserine <=> ADP + O-Phospho-L-homoserine (R01771, EC 2.7.1.39). Catalysed by homoserine kinase: SY84_09360; homoserine kinase type II: SY84_03800.
- O-Phospho-L-homoserine <=> L-Threonine. O-Phospho-L-homoserine + H2O <=> L-Threonine + Orthophosphate (R01466, EC 4.2.3.1). Catalysed by threonine synthase: SY84_09245.
- L-Threonine <=> Glycine. L-Threonine <=> Glycine + Acetaldehyde (R00751, EC 4.1.2.48). Catalysed by threonine aldolase: SY84_03995.
- L-Homoserine <=> L-Aspartate 4-semialdehyde. L-Homoserine + NAD+ <=> L-Aspartate 4-semialdehyde + NADH + H+ (R01773, EC 1.1.1.3). Catalysed by homoserine dehydrogenase: SY84_13185.
- L-Homoserine <=> L-Aspartate 4-semialdehyde. L-Homoserine + NADP+ <=> L-Aspartate 4-semialdehyde + NADPH + H+ (R01775, EC 1.1.1.3). Catalysed by homoserine dehydrogenase: SY84_13185.
- L-Homoserine <=> O-Succinyl-L-homoserine. Succinyl-CoA + L-Homoserine <=> CoA + O-Succinyl-L-homoserine (R01777, EC 2.3.1.46). Catalysed by homoserine O-acetyltransferase/O-succinyltransferase: SY84_03545, SY84_14750.
- (S)-Lactate <=> Pyruvate. (S)-Lactate + NAD+ <=> Pyruvate + NADH + H+ (R00703, EC 1.1.1.27). Catalysed by L-lactate dehydrogenase: SY84_07290.
- (4R,7R)-4-Isopropenyl-7-methyl-2-oxo-oxepanone <=> (3R)-6-Hydroxy-3-isopropenyl-heptanoate. (4R,7R)-4-Isopropenyl-7-methyl-2-oxo-oxepanone + H2O <=> (3R)-6-Hydroxy-3-isopropenyl-heptanoate (R06390, EC 3.1.1.83). Catalysed by epsilon-lactone hydrolase: SY84_13650.
- epsilon-Caprolactone <=> 6-Hydroxyhexanoic acid. epsilon-Caprolactone + H2O <=> 6-Hydroxyhexanoic acid (R03751, EC 3.1.1.17, 3.1.1.83). Catalysed by gluconolactonase: SY84_10460; epsilon-lactone hydrolase: SY84_13650.
- meso-2,6-Diaminoheptanedioate <=> L-Lysine. meso-2,6-Diaminoheptanedioate <=> L-Lysine + CO2 (R00451, EC 4.1.1.20). Catalysed by diaminopimelate decarboxylase: SY84_13475.
- 2-Carboxy-2,5-dihydro-5-oxofuran-2-acetate <=> 2-Oxo-2,3-dihydrofuran-5-acetate. 2-Carboxy-2,5-dihydro-5-oxofuran-2-acetate <=> 2-Oxo-2,3-dihydrofuran-5-acetate + CO2 (R03470, EC 4.1.1.44). Catalysed by 4-carboxymuconolactone decarboxylase: SY84_04400, SY84_14175.
- 7-Methyl-3-oxo-6-octenoyl-CoA <=> 5-Methylhex-4-enoyl-CoA + Acetyl-CoA. 7-Methyl-3-oxo-6-octenoyl-CoA + CoA <=> 5-Methylhex-4-enoyl-CoA + Acetyl-CoA (R08091, EC 2.3.1.16). Catalysed by acetyl-CoA acyltransferase: SY84_04735.
- 5-Methyl-3-oxo-4-hexenoyl-CoA <=> 3-Methylcrotonyl-CoA. 5-Methyl-3-oxo-4-hexenoyl-CoA + CoA <=> 3-Methylcrotonyl-CoA + Acetyl-CoA (R08095, EC 2.3.1.16). Catalysed by acetyl-CoA acyltransferase: SY84_04735.
- N-Succinyl-LL-2,6-diaminoheptanedioate <=> N-Succinyl-2-L-amino-6-oxoheptanedioate. N-Succinyl-LL-2,6-diaminoheptanedioate + 2-Oxoglutarate <=> N-Succinyl-2-L-amino-6-oxoheptanedioate + L-Glutamate (R04475, EC 2.6.1.17). Catalysed by N-succinyldiaminopimelate aminotransferase: SY84_09780.
- 3-Sulfocatechol <=> 2-Hydroxymuconate. 3-Sulfocatechol + Oxygen + H2O <=> 2-Hydroxymuconate + Sulfite (R07795, EC 1.13.11.2). Catalysed by catechol 2,3-dioxygenase: SY84_13105.
- Chloroacetaldehyde <=> Chloroacetic acid. Chloroacetaldehyde + NAD+ + H2O <=> Chloroacetic acid + NADH + H+ (R05286, EC 1.2.1.3). Catalysed by aldehyde dehydrogenase (NAD+): SY84_10620.
- trans-3-Chloroallyl aldehyde <=> trans-3-Chloroacrylic acid. trans-3-Chloroallyl aldehyde + H2O <=> trans-3-Chloroacrylic acid + 2 H+ (R05237, EC 1.2.1.3). Catalysed by aldehyde dehydrogenase (NAD+): SY84_10620.
- cis-3-Chloroallyl aldehyde <=> cis-3-Chloroacrylic acid. cis-3-Chloroallyl aldehyde + H2O <=> cis-3-Chloroacrylic acid + 2 H+ (R05238, EC 1.2.1.3). Catalysed by aldehyde dehydrogenase (NAD+): SY84_10620.
- 3-Vinylcatechol <=> 2-Hydroxy-6-oxoocta-2,4,7-trienoate. 3-Vinylcatechol + Oxygen <=> 2-Hydroxy-6-oxoocta-2,4,7-trienoate (R05404, EC 1.13.11.2). Catalysed by catechol 2,3-dioxygenase: SY84_13105.
- Benzoylacetyl-CoA <=> Benzoyl-CoA. Benzoylacetyl-CoA + CoA <=> Benzoyl-CoA + Acetyl-CoA (R05506, EC 2.3.1.16). Catalysed by acetyl-CoA acyltransferase: SY84_04735.
- 4-Chlorocatechol <=> 5-Chloro-2-hydroxymuconic semialdehyde. 4-Chlorocatechol + Oxygen <=> 5-Chloro-2-hydroxymuconic semialdehyde (R05406, EC 1.13.11.2). Catalysed by catechol 2,3-dioxygenase: SY84_13105.
- (4S,7R)-4-Isopropenyl-7-methyl-2-oxo-oxepanone <=> (3S)-6-Hydroxy-3-isopropenyl-heptanoate. (4S,7R)-4-Isopropenyl-7-methyl-2-oxo-oxepanone + H2O <=> (3S)-6-Hydroxy-3-isopropenyl-heptanoate (R06392, EC 3.1.1.83). Catalysed by epsilon-lactone hydrolase: SY84_13650.
- 2-Phenylacetamide <=> Phenylacetic acid. 2-Phenylacetamide + H2O <=> Phenylacetic acid + Ammonia (R02540, EC 3.5.1.4). Catalysed by amidase: SY84_00845.
- Benzamide <=> Benzoate. Benzamide + H2O <=> Benzoate + Ammonia (R05590, EC 3.5.1.4). Catalysed by amidase: SY84_00845.
- Methanesulfonic acid <=> Sulfite. Methanesulfonic acid + Reduced FMN + Oxygen <=> FMN + Sulfite + H2O + Formaldehyde (R10206, EC 1.14.14.34, 1.14.14.5). Catalysed by alkanesulfonate monooxygenase: SY84_14465.
- 3,24-Dioxocholest-4-en-26-oyl-CoA <=> 3-Oxochol-4-en-24-oyl-CoA. 3,24-Dioxocholest-4-en-26-oyl-CoA + CoA <=> 3-Oxochol-4-en-24-oyl-CoA + Propanoyl-CoA (R13467, EC 2.3.1.16). Catalysed by acetyl-CoA acyltransferase: SY84_04735.
- 3,22-Dioxochol-4-en-24-oyl-CoA <=> 3-Oxopregnene-20-carboxyl-CoA. 3,22-Dioxochol-4-en-24-oyl-CoA + CoA <=> 3-Oxopregnene-20-carboxyl-CoA + Acetyl-CoA (R13471, EC 2.3.1.16). Catalysed by acetyl-CoA acyltransferase: SY84_04735.
- 3-[(3aS,4S,5R,7aS)-5-Hydroxy-7a-methyl-1-oxooctahydro-1H-inden-4-yl]-3-oxopropanoyl-CoA <=> (3aS,4S,5R,7aS)-5-Hydroxy-7a-methyl-1-oxooctahydro-1H-indene-4-carboxyl-CoA + Acetyl-CoA. 3-[(3aS,4S,5R,7aS)-5-Hydroxy-7a-methyl-1-oxooctahydro-1H-inden-4-yl]-3-oxopropanoyl-CoA + CoA <=> (3aS,4S,5R,7aS)-5-Hydroxy-7a-methyl-1-oxooctahydro-1H-indene-4-carboxyl-CoA + Acetyl-CoA (R13479, EC 2.3.1.16). Catalysed by acetyl-CoA acyltransferase: SY84_04735.
- 9-Carboxy-6-methyl-3,7-dioxononanoyl-CoA <=> 7-Carboxy-4-methyl-5-oxoheptanoyl-CoA. 9-Carboxy-6-methyl-3,7-dioxononanoyl-CoA + CoA <=> 7-Carboxy-4-methyl-5-oxoheptanoyl-CoA + Acetyl-CoA (R13483, EC 2.3.1.16). Catalysed by acetyl-CoA acyltransferase: SY84_04735.

[Modules complete in this genome]
- Assimilatory sulfate reduction, sulfate => H2S (M00176)
- Phosphate acetyltransferase-acetate kinase pathway, acetyl-CoA => acetate (M00579)
- CAM (Crassulacean acid metabolism), dark (M00168)

[Related pathways]
- Glycolysis / Gluconeogenesis; Citrate cycle (TCA cycle); Pentose phosphate pathway; Fructose and mannose metabolism; Ascorbate and aldarate metabolism; Purine metabolism; Glycine, serine and threonine metabolism; Lysine biosynthesis; Lysine degradation; Tyrosine metabolism; Phenylalanine metabolism; Benzoate degradation; Inositol phosphate metabolism; Pyruvate metabolism; Xylene degradation; Chloroalkane and chloroalkene degradation; Aminobenzoate degradation; Glyoxylate and dicarboxylate metabolism; Styrene degradation; Methane metabolism; Carbon fixation by Calvin cycle; Other carbon fixation pathways; Vitamin B6 metabolism; Nicotinate and nicotinamide metabolism; Limonene degradation; Pinene, camphor and geraniol degradation; Nitrogen metabolism; Sulfur metabolism; Caprolactam degradation
